CP043179 (sDiegoMart/coralme): Glycine and Serine Metabolism
Organism: an organism or community that the file does not name
7 reactions and 11 genes.
The model file names no subsystems; reactions are grouped by the subsystem or pathway that their identifiers have in BiGG, VMH, KEGG or MetaCyc, so a group may be only a fragment of its pathway.

1. Phosphoglycerate dehydrogenase (PGCD), EC 1.1.1.95
   NAD+ + 3-Phospho-D-glycerate -> H+ + NADH + 3-Phosphohydroxypyruvate  (cytosol)
   Genes: G_PA14_04110

2. Phosphoserine phosphatase (L-serine) (PSP_L), EC 3.1.3.3
   H2O + O-Phospho-L-serine -> Phosphate + L-Serine  (cytosol)
   Genes: G_PA14_65560

3. Glycine hydroxymethyltransferase, reversible (GHMT2r), EC 2.1.2.1
   L-Serine + 5,6,7,8-Tetrahydrofolate <-> H2O + Glycine + 5,10-Methylenetetrahydrofolate  (cytosol)
   Genes: G_PA14_33010 or G_PA14_33010 or G_PA14_60890

4. L-serine dehydrogenase (LSERDHr), EC 1.1.1.276, 1.1.1.313
   NADP+ + L-Serine <-> H+ + NADPH + 2-Aminomalonate semialdehyde  (cytosol)
   Genes: G_PA14_64840

5. L-serine deaminase (SERD_L), EC 4.3.1.15, 4.3.1.17, 4.3.1.19
   L-Serine -> Ammonium + Pyruvate  (cytosol)
   Genes: G_PA14_71060 or G_PA14_33030

6. Sarcosine oxidase (SARCOX), EC 1.5.3.1
   H2O + O2 + Sarcosine -> Hydrogen peroxide + Formaldehyde + Glycine  (cytosol)
   Genes: G_PA14_71470 and G_PA14_71490 and G_PA14_71500 and G_PA14_71510

7. (S)-alpha-hydroxyglutarate dehydrogenase (AHGDx), EC 1.1.1.272, 1.1.1.399
   NAD+ + (S)-2-Hydroxyglutarate <-> H+ + NADH + 2-Oxoglutarate  (cytosol)
   Genes: G_PA14_04110

Genes: G_PA14_33010, G_PA14_60890, G_PA14_64840, G_PA14_04110, G_PA14_65560, G_PA14_71470, G_PA14_71490, G_PA14_71500, G_PA14_71510, G_PA14_71060, G_PA14_33030